# Flagellar assembly - Pseudomonas sp. DY-1
KEGG pathway psdy02040
Organism: Pseudomonas sp. DY-1 (Prokaryotes > Bacteria > other Gammaproteobacteria > Pseudomonas)
Projected from a reference pathway through KEGG orthologs, so not all of it need apply to this organism.
Only part of this genome's gene assignments is listed here.
Class: Cellular Processes > Cell motility

## Genes
- flgC (D6Z43_01250): flagellar basal-body rod protein FlgC [K02388]
- flhA (D6Z43_01495): flagellar biosynthesis protein FlhA [K02400]
- fliE (D6Z43_01405): flagellar hook-basal body complex protein FliE [K02408]
- fliI (D6Z43_01425): flagellum-specific ATP synthase [K02412; EC 7.4.2.8]
- fliM (D6Z43_01460): flagellar motor switch protein FliM [K02416]
- fliP (D6Z43_01475): flagellar biosynthesis protein FliP [K02419]
- rpoD (D6Z43_17305): RNA polymerase primary sigma factor [K03086]
